One subsystem of AGORA2 Salmonella enterica subsp enterica serovar Enteritidis str 18569, a genome-scale metabolic model of Salmonella enterica subsp enterica serovar Enteritidis str 18569, version 2.01: 16 reactions and 28 genes.

reaction | equation | compartment | EC | gene rule | PMID
5-Hydroxy-L-Tryptophan Decarboxy-Lyase | 5-hydroxy-L-tryptophan + H+ -> CO2 + Serotonin | cytosol | 4.1.1.28 | WP_001005548.1 or SEE18569_RS21280 | -
5-Hydroxykynurenamine Decarboxy-Lyase | 5-hydroxykynurenine + H+ -> 5-Hydroxykynurenamine + CO2 | cytosol | 4.1.1.28 | SEE18569_RS21280 or WP_001005548.1 | -
Acetyl Coenzyme A C-Acetyltransferase | 2 Acetyl-CoA <-> Acetoacetyl-CoA + CoA | cytosol | 2.3.1.9 | (SEE18569_RS06680 or WP_000438783.1 or SEE18569_RS22000 or WP_001248128.1) or (SEE18569_RS06680 or WP_000665980.1 or SEE18569_RS22000 or SEE18569_RS04085) | -
anthranilate synthase | chorismate + L-glutamine -> anthranilate + L-glutamate + H+ + Pyruvate | cytosol | 4.1.3.27 | 696867.3.1632_2_5.peg or 696867.3.1633_1.peg | -
anthranilate phosphoribosyltransferase | anthranilate + 5-Phospho-alpha-D-ribose 1-diphosphate -> Diphosphate + N-(5-Phospho-D-ribosyl)anthranilate | cytosol | 2.4.2.18 | 696867.3.1632_2_5.peg | -
phosphoribosylanthranilate isomerase | N-(5-Phospho-D-ribosyl)anthranilate <-> 1-(2-Carboxyphenylamino)-1-deoxy-D-ribulose 5-phosphate | cytosol | 5.3.1.24 | 696867.3.1631_9_6.peg | -
indole-3-glycerol-phosphate synthase | 1-(2-Carboxyphenylamino)-1-deoxy-D-ribulose 5-phosphate + H+ -> C-(3-Indolyl)-glycerol 3-phosphate + CO2 + H2O | cytosol | 4.1.1.48 | 696867.3.1631_9_6.peg | -
tryptophan synthase (indoleglycerol phosphate) | C-(3-Indolyl)-glycerol 3-phosphate + L-serine -> Glyceraldehyde 3-phosphate + H2O + L-tryptophan | cytosol | 4.2.1.20 | 696867.3.1629_10.peg or 696867.3.1630_11.peg | -
(1S,2R)-1-C-(indol-3-yl)glycerol 3-phosphate | C-(3-Indolyl)-glycerol 3-phosphate <-> Glyceraldehyde 3-phosphate + Indole | cytosol | 4.2.1.20 | (SEE18569_RS12225 and SEE18569_RS12230) or SEE18569_RS17170 | -
tryptophan synthase (indole) | Indole + L-serine -> H2O + L-tryptophan | cytosol | 4.2.1.122, 4.2.1.20 | (SEE18569_RS12230 and SEE18569_RS12225) or SEE18569_RS17170 | -
L-Tryptophan Decarboxy-Lyase | H+ + L-tryptophan -> CO2 + Tryptamine | cytosol | 4.1.1.28 | SEE18569_RS21280 or WP_001005548.1 | -
anthranilate synthase 2 | chorismate + Ammonium -> anthranilate + H2O + H+ + Pyruvate | cytosol | 4.1.3.27 | (SEE18569_RS12215 and SEE18569_RS12210) or (WP_000052230.1 or SEE18569_RS17190) | -
5-(2-Formylethyl)-4,6-dihydroxypicolinate: NADP+ Oxidoreductase | 5-(beta-Formylethyl)-4,6-dihydroxypicolinate + H2O + NADP+ <-> 5-(beta-Carboxyethyl)-4,6-dihydroxypicolinate + 2 H+ + NADPH | cytosol | - | SEE18569_RS01485 or WP_001289141.1 or WP_000799940.1 | -
5-(2-Formylethyl)-4,6-dihydroxypicolinate: NAD+ Oxidoreductase | 5-(beta-Formylethyl)-4,6-dihydroxypicolinate + H2O + NAD+ <-> 5-(beta-Carboxyethyl)-4,6-dihydroxypicolinate + 2 H+ + NADH | cytosol | - | WP_000799940.1 or WP_001289141.1 or SEE18569_RS01485 | -
Catalase | 2 3-hydroxyanthranilate + 4 O2 -> Cinnavalininate + 2 Hydrogen peroxide + 4 H+ + 2 superoxide | cytosol | 1.11.1.6 | WP_000019109.1 or WP_000488349.1 or SEE18569_RS10045 or SEE18569_RS21340 | -
Picolinic Acid Decarboxylase | cis,cis-2-amino-3-(3-oxoprop-1-enyl)but-2-enedioate + H+ -> 2-aminomuconate 6-semialdehyde(1-) + CO2 | cytosol | 4.1.1.45 | WP_001265689.1 | -

Genes: WP_001005548.1, SEE18569_RS21280, SEE18569_RS06680, WP_000438783.1, SEE18569_RS22000, WP_001248128.1, WP_000665980.1, SEE18569_RS04085, 696867.3.1632_2_5.peg, 696867.3.1633_1.peg, SEE18569_RS12215, SEE18569_RS12210, WP_000052230.1, SEE18569_RS17190, SEE18569_RS01485, WP_001289141.1, WP_000799940.1, WP_000019109.1, WP_000488349.1, SEE18569_RS10045, SEE18569_RS21340, 696867.3.1631_9_6.peg, WP_001265689.1, 696867.3.1629_10.peg, 696867.3.1630_11.peg, SEE18569_RS12230, SEE18569_RS12225, SEE18569_RS17170

Subsystem: Tryptophan metabolism